KBase model GCF_000092785.1: genome-scale metabolic model of Waddlia chondrophila WSU 86-1044

The model has 892 reactions, 854 metabolites and 456 genes. Metabolites by compartment: cytosol 778, extracellular space 76.
The model file names no subsystems; reactions are grouped by the subsystem or pathway that their identifiers have in BiGG, VMH, KEGG or MetaCyc, so a group may be only a fragment of its pathway.

Subsystems (reactions, genes):
- Reactions with no subsystem: 184, 148
- Exchange and demand reactions: 78, 0
- Transport: 53, 36
- Glycerophospholipid metabolism: 49, 11
- Pyrimidine metabolism: 32, 26
- Purine metabolism: 30, 16
- Fatty acid biosynthesis: 29, 14
- Porphyrin and chlorophyll metabolism: 22, 11
- Valine, leucine and isoleucine degradation: 19, 8
- Glycolysis / Gluconeogenesis: 18, 19
- Fatty acid elongation: 18, 3
- Lipopolysaccharide biosynthesis: 18, 9
- Glycine, serine and threonine metabolism: 17, 17
- Arginine and proline metabolism: 16, 9
- Transport, Inner Membrane: 16, 9
- Ubiquinone and other terpenoid-quinone biosynthesis: 15, 6
- Phenylalanine, tyrosine and tryptophan biosynthesis: 15, 7
- Folate biosynthesis: 13, 7
- Citrate cycle (TCA cycle): 11, 9
- Pentose phosphate pathway: 11, 10
- Terpenoid backbone biosynthesis: 10, 7
- Nicotinate and nicotinamide metabolism: 10, 10
- Lipopolysaccharide Biosynthesis / Recycling: 10, 0
- Alanine, aspartate and glutamate metabolism: 9, 9
- Riboflavin metabolism: 9, 5
- Pantothenate and CoA biosynthesis: 9, 2
- Propanoate metabolism: 8, 5
- Lysine biosynthesis: 8, 5
- Oxidative Phosphorylation: 7, 17
- Amino sugar and nucleotide sugar metabolism: 7, 8
- Streptomycin biosynthesis: 6, 4
- Starch and sucrose metabolism: 6, 6
- Fatty Acid Degradation: 6, 4
- One carbon pool by folate: 6, 2
- Peptidoglycan biosynthesis: 5, 3
- Histidine metabolism: 5, 4
- Inorganic Ion Transport and Metabolism: 5, 7
- Cysteine and methionine metabolism: 5, 6
- beta-Alanine metabolism: 4, 3
- Thiamine metabolism: 4, 0
- Glyoxylate and dicarboxylate metabolism: 3, 3
- Vitamin B6 metabolism: 3, 4
- Lysine degradation: 3, 3
- Nitrogen metabolism: 3, 2
- D-Glutamine and D-glutamate metabolism: 3, 3
- Pyruvate metabolism: 3, 3
- Cofactor and Prosthetic Group Biosynthesis: 3, 2
- Biosynthesis of siderophore group nonribosomal peptides: 2, 2
- glycerol-3-phosphate to cytochrome bo oxidase electron transfer: 2, 1
- Lipid A-core biosynthesis (E. coli K-12): 2, 2
- Transport, extracellular: 2, 1
- Transport, Vacuolar: 2, 3
- Inositol phosphate metabolism: 2, 1
- Carbon fixation in photosynthetic organisms: 2, 2
- superpathway of chorismate metabolism: 2, 1
- Citric Acid Cycle: 2, 3
- Glutathione metabolism: 2, 5
- Phenylalanine metabolism: 2, 1
- aerobic respiration I (cytochrome c): 2, 4
- Glycerolipid metabolism: 2, 3
- long-chain fatty acid activation: 2, 4
- Sulfur metabolism: 2, 1
- D-Alanine metabolism: 2, 0
- superpathway of (Kdo)2-lipid A biosynthesis: 1, 1
- (aminomethyl)phosphonate degradation: 1, 1
- Methionine Metabolism: 1, 1
- Purine and Pyrimidine Biosynthesis: 1, 1
- superpathway of phospholipid biosynthesis I (bacteria): 1, 1
- Synthesis and degradation of ketone bodies: 1, 1
- Naphthalene degradation: 1, 1
- Lipoic acid metabolism: 1, 1
- superoxide radicals degradation: 1, 2
- Methane metabolism: 1, 1
- Galactose metabolism: 1, 2
- rubber biosynthesis: 1, 1
- Lipids: 1, 1
- Valine, leucine and isoleucine biosynthesis: 1, 1
- Fructose and mannose metabolism: 1, 1
- heterolactic fermentation: 1, 1
- ATP biosynthesis: 1, 5
- Butanoate metabolism: 1, 4
- pyruvate fermentation to hexanol (engineered): 1, 1
- Valine, leucine, and isoleucine metabolism: 1, 1
- Carbon fixation pathways in prokaryotes: 1, 3
- superpathway of cytosolic glycolysis (plants), pyruvate dehydrogenase and TCA cycle: 1, 3
- Channel-type facilitator: 1, 3
- trehalose biosynthesis I: 1, 1
- Nucleotide Metabolism: 1, 1
- superpathway of histidine, purine, and pyrimidine biosynthesis: 1, 1
- Transport, Outer Membrane Porin: 1, 1
- pyruvate fermentation to ethanol II: 1, 1
- pentose phosphate pathway (oxidative branch) I: 1, 1
- Fatty acid activation: 1, 4
- Alternate Carbon Metabolism: 1, 2
- Cyanoamino acid metabolism: 1, 0
- Pentose and glucuronate interconversions: 1, 0
- L-lysine biosynthesis I: 1, 0
- Teichoic acid biosynthesis: 1, 0
- Fatty acid synthesis: 1, 0

Biomass reaction GramNegativeBiomass auto biomass: 35.5403 H2O + 40.1102 ATP + 0.00309647 NAD + 0.00309647 NADP + 0.00309647 CoA + 0.00309647 FAD + 0.00309647 Pyridoxal phosphate + 0.00309647 S-Adenosyl-L-methionine + 0.219088 L-Glutamate + 0.00309647 Heme + 0.00309647 Mn2+ + 0.50987 Glycine + 0.00309647 Zn2+ + 0.427934 L-Alanine + 0.135407 GTP + 0.285438 L-Lysine + 0.200831 L-Aspartate + 0.00309647 GSH + 0.00309647 Sulfate + 0.246697 L-Arginine + 0.0841036 CTP + 0.219088 L-Glutamine + 0.179456 L-Serine + 0.00309647 TPP + 0.00309647 Cu2+ + 0.127801 L-Methionine + 0.0908319 UTP + 0.00309647 Ca2+ + 0.0472019 L-Tryptophan + 0.154519 L-Phenylalanine + 0.120677 L-Tyrosine + 0.0761465 L-Cysteine + 0.00309647 Tetrahydrofolate + 0.00309647 Cl- + 0.375389 L-Leucine + 0.0180405 dATP + 0.00309647 Putrescine + 0.0792636 L-Histidine + 0.184355 L-Proline + 0.200831 L-Asparagine + 0.00309647 Co2+ + 0.352233 L-Valine + 0.211073 L-Threonine + 0.00309647 Calomide + 0.00309647 10-Formyltetrahydrofolate + 0.00309647 K+ + 0.00309647 Riboflavin + 0.014003 dGTP + 0.00309647 Mg + 0.00309647 Spermidine + 0.241799 L-Isoleucine + 0.00309647 5-Methyltetrahydrofolate + 0.014003 dCTP + 0.0180405 TTP + 0.00309647 Siroheme + 0.0250106 Bactoprenyl diphosphate + 0.00309647 Fe2+ + 0.00309647 fe3 + 0.00309647 ACP + 0.00309647 2-Demethylmenaquinone 8 + 0.0250106 core oligosaccharide lipid A + 0.00309647 Menaquinone 8 + 0.010648 phosphatidylethanolamine dioctadecanoyl + 0.010648 Phosphatidylglycerol dioctadecanoyl + 0.00309647 Ubiquinone-8 + 0.0250106 Peptidoglycan polymer (n subunits) + 0.010648 Diisoheptadecanoylphosphatidylethanolamine + 0.010648 Dianteisoheptadecanoylphosphatidylethanolamine + 0.010648 Diisoheptadecanoylphosphatidylglycerol + 0.010648 Dianteisoheptadecanoylphosphatidylglycerol + 0.010648 Stearoylcardiolipin (B. subtilis) + 0.010648 Isoheptadecanoylcardiolipin (B. subtilis) + 0.010648 Anteisoheptadecanoylcardiolipin (B. subtilis) + Protein biosynthesis + DNA replication + RNA transcription => 40 ADP + 39.9969 Phosphate + 0.484605 PPi + 40 H+ + 0.00309647 Dimethylbenzimidazole + 0.00309647 Cobinamide + Biomass + 0.00309647 apo-ACP + 0.0250106 Peptidoglycan polymer (n-1 subunits)